One subsystem of AGORA 1.03 Bacteroides fragilis YCH46, a genome-scale metabolic model of Bacteroides fragilis YCH46: 18 reactions and 43 genes.

1. N-Acetylneuraminate lyase, EC 4.1.3.3
   N-acetylneuraminate -> N-acetyl-D-mannosamine + pyruvate  (cytosol)
   Genes: 6666666.58861.peg.1763

2. N-Acetylglucosamine 2-Epimerase, EC 5.1.3.8
   N-acetyl-D-glucosamine <-> N-acetyl-D-mannosamine  (cytosol)
   Genes: 6666666.58861.peg.4388 or 6666666.58861.peg.1764 or 6666666.58861.peg.908

3. N-Acetyl-D-Mannosamine Kinase, EC 2.7.1.60
   N-acetyl-D-mannosamine + ATP -> N-acetyl-D-mannosamine 6-phosphate(2-) + ADP + H+  (cytosol)

4. N-acetylmannosamine 6-phosphate epimerase, EC 5.1.3.9
   N-acetyl-D-mannosamine 6-phosphate(2-) <-> N-acetyl-D-glucosamine 6-phosphate(2-)  (cytosol)

5. N-Acetylglucosamine-6-Phosphate Deacetylase, EC 3.5.1.25
   N-acetyl-D-glucosamine 6-phosphate(2-) + H2O -> acetate + D-Glucosamine 6-phosphate  (cytosol)
   Genes: 6666666.58861.peg.3205 or 6666666.58861.peg.2820

6. Glucosamine-6-Phosphate Deaminase, EC 3.5.99.6
   D-Glucosamine 6-phosphate + H2O -> D-Fructose 6-phosphate + Ammonium  (cytosol)
   Genes: 6666666.58861.peg.1039 or 6666666.58861.peg.3206

7. Glutamine-Fructose-6-Phosphate Transaminase, EC 2.6.1.16
   D-Fructose 6-phosphate + L-glutamine -> D-Glucosamine 6-phosphate + L-glutamate(1-)  (cytosol)
   Genes: 6666666.58861.peg.2722

8. UDP-N-acetyl-D-glucosamine 2-epimerase (Hydrolysis), EC 3.2.1.183, 5.1.3.14, 5.1.3.7
   H2O + UDP-N-acetyl-alpha-D-glucosamine(2-) <-> N-acetyl-D-mannosamine + H+ + UDP  (cytosol)
   Genes: 6666666.58861.peg.1161 or 6666666.58861.peg.3776 or 6666666.58861.peg.1953 or 6666666.58861.peg.1911 or 6666666.58861.peg.1154 or 6666666.58861.peg.4652 or 6666666.58861.peg.2648

9. Hexosaminidase, EC 3.2.1.52
   N,N-diacetylchitobiose + H2O <-> 2 N-acetyl-D-glucosamine  (cytosol)
   Genes: 6666666.58861.peg.1792 or 6666666.58861.peg.3348 or 6666666.58861.peg.3946 or 6666666.58861.peg.3358 or 6666666.58861.peg.1788 or 6666666.58861.peg.2205 or 6666666.58861.peg.622 or 6666666.58861.peg.798 or 6666666.58861.peg.4395 or 6666666.58861.peg.437 or 6666666.58861.peg.1794 or 6666666.58861.peg.1091 or 6666666.58861.peg.3351 or 6666666.58861.peg.623

10. CDPglucose 4,6-hydro-lyase
   CDPglucose -> CDP-4-dehydro-6-deoxy-D-glucose + H2O  (cytosol)
   Genes: 6666666.58861.peg.1601

11. CMP Sialic Acid Synthase
   N-acetylneuraminate + CTP -> CMP-N-acetyl-beta-neuraminate(2-) + Diphosphate  (cytosol)
   Genes: 6666666.58861.peg.1789 or 6666666.58861.peg.4184

12. Hexokinase (D-Glucosamine:ATP), EC 2.7.1.1, 2.7.1.8
   ATP + D-Glucosamine -> ADP + D-Glucosamine 6-phosphate + H+  (cytosol)

13. UDP-N-Acetylglucosamine Diphosphorylase, EC 2.7.7.23
   N-Acetyl-D-glucosamine 1-phosphate + H+ + UTP -> Diphosphate + UDP-N-acetyl-alpha-D-glucosamine(2-)  (cytosol)
   Genes: 6666666.58861.peg.2746

14. UDP-N-acetylglucosamine 2-epimerase, EC 5.1.3.14
   UDP-N-acetyl-alpha-D-glucosamine(2-) <-> UDP-N-acetyl-D-mannosamine  (cytosol)
   Genes: 6666666.58861.peg.1161 or 6666666.58861.peg.3776 or 6666666.58861.peg.1953 or 6666666.58861.peg.1911 or 6666666.58861.peg.1154 or 6666666.58861.peg.4652 or 6666666.58861.peg.2648

15. beta-1,4-N-acetylmannosaminyltransferase
   UDP-N-acetyl-D-mannosamine + Undecaprenyl diphospho N-acetyl-glucosamine <-> N-Acetyl-beta-D-mannosaminyl-1,4-N-acetyl-D- glucosaminyldiphosphoundecaprenol + H+ + UDP  (cytosol)
   Genes: 6666666.58861.peg.3011

16. UDP-N-Acetylglucosamine 4-Epimerase, EC 5.1.3.2, 5.1.3.7
   UDP-N-acetyl-alpha-D-glucosamine(2-) <-> UDP-N-acetyl-D-galactosamine(2-)  (cytosol)
   Genes: 6666666.58861.peg.2645 or 6666666.58861.peg.1914 or 6666666.58861.peg.1615 or 6666666.58861.peg.2671 or 6666666.58861.peg.3767

17. UDP-N-acetylglucosamine acyltransferase, EC 2.3.1.129
   (R)-3-Hydroxytetradecanoyl-[acyl-carrier protein] + UDP-N-acetyl-alpha-D-glucosamine(2-) <-> acyl carrier protein + UDP-3-O-(3-hydroxytetradecanoyl)-N-acetylglucosamine  (cytosol)
   Genes: 6666666.58861.peg.241 or 6666666.58861.peg.962

18. UDP-N-acetylglucosamine 1-carboxyvinyltransferase (EC 2.5.1.7)
   Phosphoenolpyruvate + UDP-N-acetyl-alpha-D-glucosamine(2-) <-> phosphate + UDP-N-acetyl-3-O-(1-carboxyvinyl)-D-glucosamine  (cytosol)
   Genes: 6666666.58861.peg.3824

Genes: 6666666.58861.peg.4388, 6666666.58861.peg.1764, 6666666.58861.peg.908, 6666666.58861.peg.1763, 6666666.58861.peg.3205, 6666666.58861.peg.2820, 6666666.58861.peg.1792, 6666666.58861.peg.3348, 6666666.58861.peg.3946, 6666666.58861.peg.3358, 6666666.58861.peg.1788, 6666666.58861.peg.2205, 6666666.58861.peg.622, 6666666.58861.peg.798, 6666666.58861.peg.4395, 6666666.58861.peg.437, 6666666.58861.peg.1794, 6666666.58861.peg.1091, 6666666.58861.peg.3351, 6666666.58861.peg.623, 6666666.58861.peg.1601, 6666666.58861.peg.1789, 6666666.58861.peg.4184, 6666666.58861.peg.1039, 6666666.58861.peg.3206, 6666666.58861.peg.2722, 6666666.58861.peg.3011, 6666666.58861.peg.1161, 6666666.58861.peg.3776, 6666666.58861.peg.1953, 6666666.58861.peg.1911, 6666666.58861.peg.1154, 6666666.58861.peg.4652, 6666666.58861.peg.2648, 6666666.58861.peg.2645, 6666666.58861.peg.1914, 6666666.58861.peg.1615, 6666666.58861.peg.2671, 6666666.58861.peg.3767, 6666666.58861.peg.241, 6666666.58861.peg.962, 6666666.58861.peg.3824, 6666666.58861.peg.2746

Subsystem: Aminosugar metabolism